# Flagellar assembly - Actinoplanes sp. NBRC 14428
KEGG pathway actr02040
Organism: Actinoplanes sp. NBRC 14428 (Prokaryotes > Bacteria > Actinomycetota > Actinoplanes)
Projected from a reference pathway through KEGG orthologs, so not all of it need apply to this organism.
Class: Cellular Processes > Cell motility

Genes
  fliE (Asp14428_52970): flagellar hook-basal body complex protein FliE [K02408]
  Asp14428_52960: flagellar M-ring protein [K02409]
  Asp14428_52950: flagellar motor switch protein FliG [K02410]
  Asp14428_52940: hypothetical protein [K02411]
  Asp14428_52930: EscN/YscN/HrcN family type III secretion system ATPase [K02412; EC 7.4.2.8]
  Asp14428_52840: hypothetical protein [K02415]
  fliM (Asp14428_52830): flagellar motor switch protein FliM [K02416]
  Asp14428_52820: hypothetical protein [K02417]
  fliP (Asp14428_52800): flagellar biosynthetic protein FliP [K02419]
  fliQ_1 (Asp14428_01260): flagellar export apparatus protein FliQ [K02420]
  fliQ_2 (Asp14428_24090): flagellar export apparatus protein FliQ [K02420]
  fliR (Asp14428_52790): flagellar biosynthetic protein FliR [K02421]
  flhA (Asp14428_52770): flagellar biosynthesis protein FlhA [K02400]
  flhB (Asp14428_52780): flagellar biosynthetic protein FlhB [K02401]
  flgC (Asp14428_52980): flagellar basal-body rod protein FlgC [K02388]
  flgD (Asp14428_52890): flagellar basal body rod modification protein FlgD [K02389]
  Asp14428_52880: flagellar hook protein FlgE [K02390]
  Asp14428_53020: flagellin [K02406]
  Asp14428_52860: motility protein A [K02556]
  Asp14428_63670: hypothetical protein [K03086]
  Asp14428_06900: RNA polymerase sigma factor [K02405]
  whiG (Asp14428_69930): RNA polymerase sigma factor WhiG [K02405]
  Asp14428_69960: hypothetical protein [K02405]
  Asp14428_71610: hypothetical protein [K02405]
